CP061335 (sDiegoMart/coralme): Propanoate metabolism
Organism: an organism or community that the file does not name
3 reactions and 3 genes.
The model file names no subsystems; reactions are grouped by the subsystem or pathway that their identifiers have in BiGG, VMH, KEGG or MetaCyc, so a group may be only a fragment of its pathway.

reaction | equation | compartment | EC | gene rule | PMID
ACS2: Acetyl-CoA synthase (propionate) | ATP + CoA + Propionate (n-C3:0) => AMP + Diphosphate + Propanoyl-CoA | cytosol | 6.2.1.17 | G_PA14_18150 | -
MMTSAO: (S)-Methylmalonate semialdehyde:NAD+ oxidoreductase (CoA-propanoylating) | NAD+ + CoA + (S)-Methylmalonate semialdehyde => NADH + CO2 + Propanoyl-CoA | cytosol | 1.2.1.27, 1.2.1.18 | G_PA14_01600 | -
rxn00738: 1-Aminocyclopropane-1-carboxylate endolyase (deaminating) | H2O + 1-Aminocyclopropane-1-carboxylate => Ammonium + 2-Oxobutanoate | cytosol | 3.5.99.7 | G_PA14_24190 | -